NAD/NADH phosphorylation and dephosphorylation in an organism that the file does not name
Subsystem of halo_metacycmodel_60 (Halo-GEM), a genome-scale metabolic model of an organism that the file does not name. It holds 4 reactions and 5 genes.

- NADP+ + H2O => NAD+ + phosphate in the system. NADP phosphatase;NADP+ phosphatase (EC 3.1.3.2, 3.1.3.1), encoded by g2725. PMID 11395461, 10760156.
- NADH + H+ + UQ <=> NAD+ + UQH2 in the system. NADH:ubiquinone oxidoreductase (H+-transporting);NADH dehydrogenase;NADH-ubiquinone oxidoreductase;proton-translocating NADH-quinone oxidoreductase (EC 7.1.1.2), encoded by g0698 or g1995.
- NAD+ + NADPH => NADH + NADP+ in the system. NAD(P) transhydrogenase;pyridine nucleotide transhydrogenase (EC 1.6.1.2, 1.6.1.3, 1.6.1.1), encoded by g3588.
- ATP + NAD+ => ADP + NADP+ + H+ in the system. NAD kinase;NAD(+) kinase (EC 2.7.1.23), encoded by g3337.

Genes: g2725, g0698, g1995, g3588, g3337